E. coli pgi21h (JBEI/jqmm): OUT
Organism: Escherichia coli str. K-12 substr. MG1655
3 reactions.

reaction | equation | compartment | EC | gene rule | PMID
BiomassEcoli | 0.05 5 Methyltetrahydrofolate + 5e-05 Acetyl CoA + 0.488 L Alanine + 0.001 AMP + 0.281 L Arginine + 0.229 L Asparagine + 0.229 L Aspartate + 45.7318 ATP + 0.000129 Cardiolipin Ecoli + 6e-06 CoA + 0.126 CTP + 0.087 L Cysteine + 0.0247 dATP + 0.0254 dCTP + 0.0254 dGTP + 0.0247 dTTP + 1e-05 FAD + 0.25 L Glutamine + 0.25 L Glutamate + 0.582 Glycine + 0.154 glycogen + 0.203 GTP + 45.5608 H2O + 0.09 L Histidine + 0.276 L Isoleucine + 0.428 L Leucine + 0.0084 lipopolysaccharide Ecoli + 0.326 L Lysine + 0.146 L Methionine + 0.00215 NAD+ + 5e-05 Nicotinamide adenine dinucleotide reduced + 0.00013 NADP+ + 0.0004 Nicotinamide adenine dinucleotide phosphate reduced + 0.001935 Phosphatidylethanolamine ecoli + 0.0276 Peptidoglycan subunit of Escherichia coli + 0.000464 Phosphatidylglycerol Ecoli + 0.176 L Phenylalanine + 0.21 L Proline + 5.2e-05 phosphatidylserine Ecoli + 0.035 Putrescine + 0.205 L Serine + 0.007 Spermidine + 3e-06 Succinyl CoA + 0.241 L Threonine + 0.054 L Tryptophan + 0.131 L Tyrosine + 0.003 UDPglucose + 0.136 UTP + 0.402 L Valine → 45.5608 ADP + 45.5603 H + 45.5628 Phosphate + 0.7302 Diphosphate | cytosol | - | - | -
Boundary reactions, extracellular space, leaves the system: Acetate.
Boundary reactions, extracellular space, enters the system: D Glucose.